AGORA2 Lactobacillus paracasei subsp paracasei Lpp49: Cell wall biosynthesis
Organism: Lactobacillus paracasei subsp paracasei Lpp49
53 reactions and 39 genes.
Reactions are grouped by the subsystem they have in other AGORA2 strains.

reaction | equation | compartment | EC | gene rule | PMID
dTDP-4-amino-4,6-dideoxy-D-glucose ammonia-lyase(dTDP-3-oxo-4,6-dideoxy-D-glucose-forming) | dTDP-4-amino-4,6-dideoxy-D-galactose ⇌ dTDP-3-oxo-4,6-dideoxy-D-glucose + Ammonium | cytoplasm | - | LPP49_RS03040 or WP_012490922.1 | -
R07384 | CMP + 2 H+ + Plasmenylethanolamine ⇌ 1-Alkenyl-2-acylglycerol + CDP-ethanolamine(1-) | cytoplasm | - | LPP49_RS04055 or WP_003565157.1 | -
CDP-glycerol polyglycerophosphate glycerophosphotransferase | N-Acetyl-beta-D-mannosaminyl-1,4-N-acetyl-D- glucosaminyldiphosphoundecaprenol + 45 CDPglycerol ⇌ 45 CMP + 45 H+ + Prenol-45n teichoic acid | cytoplasm | - | - | -
D-alanine-polyphosphoribitol ligase | 45 D-alanine + 45 ATP + Prenol-45n teichoic acid → 45 AMP + 45 H2O + 45 Diphosphate + Prenol-45n teichoic acid-alanine substituted | cytoplasm | - | LPP49_RS10320 and LPP49_RS10305 and LPP49_RS10310 and (LPP49_RS10315 or WP_003564027.1) | -
Teichoic acid D-alanine substituted export | Peptidoglycan polymer (n-1 subunits) + Prenol-45n teichoic acid-alanine substituted ⇌ glycerol teichoic acid (n=45), linked, D-ala substituted + Undecaprenyl phosphate | cytoplasm | - | - | -
UDP-N-acetylglucosamine:undecaprenylphosphate N-acetylglucosamine -1-phosphate transferase | UDP-N-acetyl-alpha-D-glucosamine(2-) + Undecaprenyl phosphate → UMP + Undecaprenyl diphospho N-acetyl-glucosamine | cytoplasm | 2.7.8.33 | - | -
Minor teichoic acid synthesis (n=30) | H2O + 30 UDP-N-acetyl-D-galactosamine(2-) + 30 UDPglucose ⇌ minor teichoic acid (acetylgalactosamine glucose phosphate, n=30) + 30 UDP + 30 UMP | cytoplasm | - | - | -
teichuronic acid n=45 unlinked GalNAc-GlcA repeated | 45 UDP-N-acetyl-D-galactosamine(2-) + 45 UDP-D-glucuronate ⇌ 45 H+ + teichuronic acid (GlcA + GalNac, 45 repeating unit) + 45 UDP + 45 UMP | cytoplasm | - | unknown genes and LPP49_RS08005 and unknown genes | -
phospho-N-acetylmuramoyl-pentapeptide-transferase (gamma-glutamate) | UDP-N-acetylmuramoyl-L-alanyl-gamma-D-glutamyl-L-lysyl-D-alanyl-D-alanine + Undecaprenyl phosphate → Undecaprenyl-diphospho-N-acetylmuramoyl-L-alanyl-gamma-D-glutamyl-L-lysyl-D-alanyl-D-alanine + UMP | cytoplasm | 2.7.8.13 | LPP49_RS04055 or WP_003565157.1 | -
UDP-N-acetylglucosamine-N-acetylmuramyl-(pentapeptide)pyrophosphoryl-undecaprenol N-acetylglucosamine transferase | Undecaprenyl-diphospho-N-acetylmuramoyl-L-alanyl-gamma-D-glutamyl-L-lysyl-D-alanyl-D-alanine + UDP-N-acetyl-alpha-D-glucosamine(2-) → H+ + Undecaprenyl-diphospho-N-acetylmuramoyl-(N-acetylglucosamine)-L-alanyl-gamma-D-glutamyl-L-lysyl-D-alanyl-D-alanine + UDP | cytoplasm | 2.4.1.227 | LPP49_RS04065 or WP_003570121.1 | -
glutamine synthetase (uaaGgla) | ATP + Ammonium + Undecaprenyl-diphospho-N-acetylmuramoyl-(N-acetylglucosamine)-L-alanyl-gamma-D-glutamyl-L-lysyl-D-alanyl-D-alanine → ADP + H+ + phosphate + Undecaprenyl-diphospho-N-acetylmuramoyl-(N-acetylglucosamine)-L-alanyl-D-isoglutaminyl-L-lysyl-D-alanyl-D-alanine | cytoplasm | 6.3.1.2 | LPP49_RS09000 | -
phospho-N-acetylmuramoyl-pentapeptide-transferase (meso-2,6-diaminopimelate) | Undecaprenyl phosphate + UDP-N-acetylmuramoyl-L-alanyl-D-glutamyl-meso-2,6-diaminopimeloyl-D-alanyl-D-alanine → Undecaprenyl-diphospho-N-acetylmuramoyl-L-alanyl-D-glutamyl-meso-2,6-diaminopimeloyl-D-alanyl-D-alanine + UMP | cytoplasm | 2.7.8.13 | LPP49_RS04055 or WP_003565157.1 | -
UDP-N-acetylglucosamine-N-acetylmuramyl-(pentapeptide)pyrophosphoryl-undecaprenol N-acetylglucosamine transferase | UDP-N-acetyl-alpha-D-glucosamine(2-) + Undecaprenyl-diphospho-N-acetylmuramoyl-L-alanyl-D-glutamyl-meso-2,6-diaminopimeloyl-D-alanyl-D-alanine → H+ + Undecaprenyl-diphospho-N-acetylmuramoyl-(N-acetylglucosamine)-L-ala-D-glu-meso-2,6-diaminopimeloyl-D-ala-D-ala + UDP | cytoplasm | 2.4.1.227 | WP_003570121.1 or LPP49_RS04065 | -
glutamine synthetase (uaagmda) | ATP + Ammonium + Undecaprenyl-diphospho-N-acetylmuramoyl-(N-acetylglucosamine)-L-ala-D-glu-meso-2,6-diaminopimeloyl-D-ala-D-ala → ADP + H+ + phosphate + Undecaprenyl-diphospho-N-acetylmuramoyl-(N-acetylglucosamine)-L-alanyl-D-glutaminyl-meso-2,6-diaminopimeloyl-D-alanyl-D-alanine | cytoplasm | 6.3.1.2 | LPP49_RS09000 | -
Peptidoglycan subunit synthesis | Peptidoglycan polymer (n-1 subunits) + H+ + Undecaprenyl-diphospho-N-acetylmuramoyl-(N-acetylglucosamine)-L-ala-D-glu-meso-2,6-diaminopimeloyl-D-ala-D-ala → Peptidoglycan polymer (n subunits) + CO2 + Undecaprenyl diphosphate | cytoplasm | - | LPP49_RS11390 or LPP49_RS02005 or LPP49_RS10380 | -
undecaprenyl-diphosphatase | H2O + Undecaprenyl diphosphate → H+ + phosphate + Undecaprenyl phosphate | cytoplasm | 3.6.1.27 | LPP49_RS12500 or WP_014566471.1 | -
Teichoic acid glucose substituted export | Peptidoglycan polymer (n-1 subunits) + Prenol-45n teichoic acid-glucose substituted ⇌ glycerol teichoic acid (n=45), linked, glucose substituted + Undecaprenyl phosphate | cytoplasm | - | - | -
Teichoic acid unsubstituted export | Peptidoglycan polymer (n-1 subunits) + Prenol-45n teichoic acid ⇌ glycerol teichoic acid (n=45), linked, unsubstituted + Undecaprenyl phosphate | cytoplasm | - | - | -
Polyglycerol-phosphate alpha-glucosyltransferase | Prenol-45n teichoic acid + 45 UDPglucose ⇌ 45 H+ + Prenol-45n teichoic acid-glucose substituted + 45 UDP | cytoplasm | - | LPP49_RS12425 or WP_012491271.1 or LPP49_RS12430 or WP_012491270.1 | -
Ethanolamine ammonia-lyase | Ethanolamine → Acetaldehyde + Ammonium | cytoplasm | 4.3.1.7 | WP_012491420.1 or LPP49_RS05070 | -
glucosamine-1-phosphate N-acetyltransferase | Acetyl-CoA + D-Glucosamine 1-phosphate → N-Acetyl-D-glucosamine 1-phosphate + CoA + H+ | cytoplasm | 2.3.1.157 | 1256213.3.2493_5_4.peg | -
glutamine synthetase (uaaAgld) | ATP + Ammonium + Undecaprenyl-diphospho-N-acetylmuramoyl-(N-acetylglucosamine)-L-alanyl-D-glutamyl-L-lysyl-D-alanyl-D-alanine → ADP + H+ + phosphate + Undecaprenyl-diphospho-N-acetylmuramoyl-(N-acetylglucosamine)-L-alanyl-D-glutaminyl-L-lysyl-D-alanyl-D-alanine | cytoplasm | 6.3.1.2 | LPP49_RS09000 | -
Hexadecanoyl(palmitoyl)-glycerol-3-phosphate O-acyltransferase | Glycerol 3-phosphate + fa6coa,Iso-C16:0 CoA Isohexadecanoyl-CoA ⇌ 1-hexadecanoyl-sn-glycerol 3-phosphate + CoA | cytoplasm | - | WP_003565428.1 or (LPP49_RS09180 and LPP49_RS06335) | -
phosphoglucosamine mutase | D-Glucosamine 1-phosphate ⇌ D-Glucosamine 6-phosphate | cytoplasm | 5.4.2.10 | 1256213.3.187_3.peg | -
Stearoyl-glycerol-3-phosphate O-acyltransferase | Glycerol 3-phosphate + Stearoyl-CoA (n-C18:0CoA) → 1-octadecanoyl-sn-glycerol 3-phosphate + CoA | cytoplasm | - | WP_003565428.1 or (LPP49_RS09180 and LPP49_RS06335) | -
Tetradecanoyl-CoA(myristoyl)-glycerol-3-phosphate O-acyltransferase | Glycerol 3-phosphate + Tetradecanoyl-CoA (n-C14:0CoA) ⇌ 1-tetradecanoyl-sn-glycerol 3-phosphate + CoA | cytoplasm | - | WP_003565428.1 or (LPP49_RS06335 and LPP49_RS09180) | -
DTDP-4-Dehydrorhamnose 3, 5-Epimerase | dTDP-4-dehydro-6-deoxy-alpha-D-glucose(2-) → dTDP-4-dehydro-6-deoxy-L-mannose(2-) | cytoplasm | 5.1.3.13 | LPP49_RS04760 or WP_003575756.1 | -
Myristoyl-lipoteichoic acid synthesis n=24 linked glucose substituted | Myristoyllipoteichoic acid (n=24), linked, unsubstituted + 24 UDPglucose ⇌ 24 H+ + Myristoyllipoteichoic acid (n=24), linked, glucose substituted + 24 UDP | cytoplasm | - | LPP49_RS12425 or WP_012491270.1 or LPP49_RS12430 or WP_012491271.1 | -
Palmitoyl-lipoteichoic acid synthesis n=24 linked glucose substituted | Palmitoyllipoteichoic acid (n=24), linked, unsubstituted + 24 UDPglucose ⇌ 24 H+ + Palmitoyllipoteichoic acid (n=24), linked, glucose substituted + 24 UDP | cytoplasm | - | WP_012491270.1 or WP_012491271.1 or LPP49_RS12430 or LPP49_RS12425 | -
Stearoyl-lipoteichoic acsd synthesis n=24 linked glucose substituted | Stearoyllipoteichoic acid (n=24), linked, unsubstituted + 24 UDPglucose ⇌ 24 H+ + Stearoyllipoteichoic acid (n=24), linked, glucose substituted + 24 UDP | cytoplasm | - | WP_012491270.1 or LPP49_RS12430 or WP_012491271.1 or LPP49_RS12425 | -
Anteisopentadecanoyl-lipoteichoic acid synthesis n=24 linked glucose substituted | Anteisopentadecanoyllipoteichoic acid (n=24), linked, unsubstituted + 24 UDPglucose ⇌ Anteisopentadecanoyllipoteichoic acid (n=24), linked, glucose substituted + 24 H+ + 24 UDP | cytoplasm | - | LPP49_RS12430 or WP_012491271.1 or WP_012491270.1 or LPP49_RS12425 | -
Anteisoheptadecanoyl-lipoteichoic acid synthesis n=24 linked glucose substituted | Anteisoheptadecanoyllipoteichoic acid (n=24), linked, unsubstituted + 24 UDPglucose ⇌ Anteisoheptadecanoyllipoteichoic acid (n=24), linked, glucose substituted + 24 H+ + 24 UDP | cytoplasm | - | WP_012491270.1 or LPP49_RS12430 or WP_012491271.1 or LPP49_RS12425 | -
Isotetradecanoyl-lipoteichoic acid synthesis n=24 linked glucose substituted | Isotetradecanoyllipoteichoic acid (n=24), linked, unsubstituted + 24 UDPglucose ⇌ 24 H+ + Isotetradecanoyllipoteichoic acid (n=24), linked, glucose substituted + 24 UDP | cytoplasm | - | LPP49_RS12425 or LPP49_RS12430 or WP_012491271.1 or WP_012491270.1 | -
Isopentadecanoyl-lipoteichoic acid synthesis n=24 linked glucose substituted | Isopentadecanoyllipoteichoic acid (n=24), linked, unsubstituted + 24 UDPglucose ⇌ 24 H+ + Isopentadecanoyllipoteichoic acid (n=24), linked, glucose substituted + 24 UDP | cytoplasm | - | WP_012491271.1 or LPP49_RS12430 or WP_012491270.1 or LPP49_RS12425 | -
Isohexadecanoyl-lipoteichoic acid synthesis n=24 linked glucose substituted | Isohexadecanoyllipoteichoic acid (n=24), linked, unsubstituted + 24 UDPglucose ⇌ 24 H+ + Isohexadecanoyllipoteichoic acid (n=24), linked, glucose substituted + 24 UDP | cytoplasm | - | LPP49_RS12425 or WP_012491270.1 or WP_012491271.1 or LPP49_RS12430 | -
Isoheptadecanoyl-lipoteichoic acid synthesis n=24 linked glucose substituted | Isoheptadecanoyllipoteichoic acid (n=24), linked, unsubstituted + 24 UDPglucose ⇌ 24 H+ + Isoheptadecanoyllipoteichoic acid (n=24), linked, glucose substituted + 24 UDP | cytoplasm | - | LPP49_RS12425 or WP_012491270.1 or LPP49_RS12430 or WP_012491271.1 | -
Myristoyl-lipoteichoic acid synthesis n=24 unlinked D-alanine substituted | 24 D-alanine + 24 ATP + Myristoyllipoteichoic acid (n=24), linked, unsubstituted → 24 AMP + 24 H2O + Myristoyllipoteichoic acid (n=24), linked, D-alanine substituted + 24 Diphosphate | cytoplasm | - | LPP49_RS10320 | -
Palmitoyl-lipoteichoic acid synthesis n=24 unlinked D-alanine substituted | 24 D-alanine + 24 ATP + Palmitoyllipoteichoic acid (n=24), linked, unsubstituted → 24 AMP + 24 H2O + Palmitoyllipoteichoic acid (n=24), linked, D-alanine substituted + 24 Diphosphate | cytoplasm | - | LPP49_RS10320 | -
Stearoyl-lipoteichoic acid synthesis n=24 unlinked D-alanine substituted | 24 D-alanine + 24 ATP + Stearoyllipoteichoic acid (n=24), linked, unsubstituted → 24 AMP + 24 H2O + 24 Diphosphate + Stearoyllipoteichoic acid (n=24), linked, D-alanine substituted | cytoplasm | - | LPP49_RS10320 | -
Anteisopentadecanoyl-lipoteichoic acid synthesis n=24 unlinked D-alanine substituted | Anteisopentadecanoyllipoteichoic acid (n=24), linked, unsubstituted + 24 D-alanine + 24 ATP → Anteisopentadecanoyllipoteichoic acid (n=24), linked, D-alanine substituted + 24 AMP + 24 H2O + 24 Diphosphate | cytoplasm | - | LPP49_RS10320 | -
Anteisoheptadecanoyl-lipoteichoic acid synthesis n=24 unlinked D-alanine substituted | Anteisoheptadecanoyllipoteichoic acid (n=24), linked, unsubstituted + 24 D-alanine + 24 ATP → Anteisoheptadecanoyllipoteichoic acid (n=24), linked, D-alanine substituted + 24 AMP + 24 H2O + 24 Diphosphate | cytoplasm | - | LPP49_RS10320 | -
Isotetradecanoyl-lipoteichoic acid synthesis n=24 unlinked D-alanine substituted | 24 D-alanine + 24 ATP + Isotetradecanoyllipoteichoic acid (n=24), linked, unsubstituted → 24 AMP + 24 H2O + Isotetradecanoyllipoteichoic acid (n=24), linked, D-alanine substituted + 24 Diphosphate | cytoplasm | - | LPP49_RS10320 | -
Isopentadecanoyl-lipoteichoic acid synthesis n=24 unlinked D-alanine substituted | 24 D-alanine + 24 ATP + Isopentadecanoyllipoteichoic acid (n=24), linked, unsubstituted → 24 AMP + 24 H2O + Isopentadecanoyllipoteichoic acid (n=24), linked, D-alanine substituted + 24 Diphosphate | cytoplasm | - | LPP49_RS10320 | -
Isohexadecanoyl-lipoteichoic acid synthesis n=24 unlinked D-alanine substituted | 24 D-alanine + 24 ATP + Isohexadecanoyllipoteichoic acid (n=24), linked, unsubstituted → 24 AMP + 24 H2O + Isohexadecanoyllipoteichoic acid (n=24), linked, D-alanine substituted + 24 Diphosphate | cytoplasm | - | LPP49_RS10320 | -
Isoheptadecanoyl-lipoteichoic acid synthesis n=24 unlinked D-alanine substituted | 24 D-alanine + 24 ATP + Isoheptadecanoyllipoteichoic acid (n=24), linked, unsubstituted → 24 AMP + 24 H2O + Isoheptadecanoyllipoteichoic acid (n=24), linked, D-alanine substituted + 24 Diphosphate | cytoplasm | - | LPP49_RS10320 | -
UDP-N-acetylenolpyruvoylglucosamine reductase | H+ + NADPH + UDP-N-acetyl-3-O-(1-carboxyvinyl)-D-glucosamine → NADP+ + UDP-N-acetylmuramate | cytoplasm | 1.1.1.158 | LPP49_RS12980 or WP_011674346.1 | -
UDP-N-acetylmuramoyl-L-alanine synthetase | L-alanine + ATP + UDP-N-acetylmuramate → ADP + H+ + phosphate + UDP-N-acetylmuramoyl-L-alanine | cytoplasm | 6.3.2.8 | LPP49_RS11455 | -
UDP-N-acetylmuramoyl-L-alanyl-D-glutamate synthetase | ATP + D-Glutamate + UDP-N-acetylmuramoyl-L-alanine → ADP + H+ + phosphate + UDP-N-acetylmuramoyl-L-alanyl-D-glutamate | cytoplasm | 6.3.2.9 | LPP49_RS04060 or WP_012491540.1 | -
UDP-N-acetylmuramoyl-L-alanyl-D-glutamate:L-lysine ligase | ATP + L-lysine + UDP-N-acetylmuramoyl-L-alanyl-D-glutamate ⇌ ADP + H+ + phosphate + UDP-N-acetylmuramoyl-L-alanyl-alpha-D-glutamyl-L-lysine | cytoplasm | - | LPP49_RS10035 or WP_003569255.1 | -
UDP-N-acetylmuramoyl-L-alanyl-D-glutamyl-meso-2,6-diaminopimelate synthetase | meso-2,6-Diaminoheptanedioate + ATP + UDP-N-acetylmuramoyl-L-alanyl-D-glutamate → ADP + H+ + phosphate + UDP-N-acetylmuramoyl-L-alanyl-D-gamma-glutamyl-meso-2,6-diaminopimelate | cytoplasm | 6.3.2.13 | - | -
UDP-N-acetylmuramoyl-L-alanyl-D-glutamyl-meso-2,6-diaminopimeloyl-D-alanyl-D-alanine synthetase | D-Alanyl-D-alanine + ATP + UDP-N-acetylmuramoyl-L-alanyl-D-gamma-glutamyl-meso-2,6-diaminopimelate → ADP + H+ + phosphate + UDP-N-acetylmuramoyl-L-alanyl-D-glutamyl-meso-2,6-diaminopimeloyl-D-alanyl-D-alanine | cytoplasm | 6.3.2.15 | - | -
UDP-N-acetylmuramate:NADP+ oxidoreductase | H+ + NADH + UDP-N-acetyl-3-O-(1-carboxyvinyl)-D-glucosamine → NAD+ + UDP-N-acetylmuramate | cytoplasm | - | WP_011674346.1 | -
Undecaprenyl diphosphate synthase | Farnesyl diphosphate + 8 Isopentenyl diphosphate → 8 Diphosphate + Undecaprenyl diphosphate | cytoplasm | 2.5.1.31 | LPP49_RS09340 | -

Genes: LPP49_RS03040, WP_012490922.1, LPP49_RS10320, LPP49_RS10305, LPP49_RS10310, LPP49_RS10315, WP_003564027.1, LPP49_RS10035, WP_003569255.1, LPP49_RS04055, WP_003565157.1, WP_012491420.1, LPP49_RS05070, 1256213.3.2493_5_4.peg, LPP49_RS09000, WP_003565428.1, LPP49_RS09180, LPP49_RS06335, LPP49_RS11390, LPP49_RS02005, LPP49_RS10380, 1256213.3.187_3.peg, LPP49_RS12425, WP_012491271.1, LPP49_RS12430, WP_012491270.1, LPP49_RS04760, WP_003575756.1, LPP49_RS08005, LPP49_RS04065, WP_003570121.1, LPP49_RS04060, WP_012491540.1, LPP49_RS11455, LPP49_RS12980, WP_011674346.1, LPP49_RS12500, WP_014566471.1, LPP49_RS09340